Lysine metabolism in Acinetobacter baumannii AB 2007 16 25 01 7
Subsystem of AGORA2 Acinetobacter baumannii AB 2007 16 25 01 7, a genome-scale metabolic model of Acinetobacter baumannii AB 2007 16 25 01 7, version 2.01. It holds 10 reactions and 14 genes.

1. 4-hydroxy-tetrahydrodipicolinate synthase (4HTHDS)
   L-Aspartate 4-semialdehyde + Pyruvate <-> 4-hydroxy-tetrahydrodipicolinate + H2O + H+  (cytosol)
   Genes: 1221253.3.2270.peg or 1221253.3.280.peg or 1221253.3.59.peg

2. 4-hydroxy-tetrahydrodipicolinate reductase (4HTHDR)
   4-hydroxy-tetrahydrodipicolinate + H+ + NADH <-> H2O + NAD+ + 2,3,4,5-Tetrahydrodipicolinate  (cytosol)
   Genes: 1221253.3.2293.peg

3. tetrahydrodipicolinate succinylase (THDPS), EC 2.3.1.117
   H2O + Succinyl-CoA + 2,3,4,5-Tetrahydrodipicolinate -> CoA + N-Succinyl-2-L-amino-6-oxoheptanedioate  (cytosol)
   Genes: 1221253.3.651.peg
   MetaNetX MNXR5036

4. succinyldiaminopimelate transaminase (SDPTA), EC 2.6.1.17
   2-Oxoglutarate + N-Succinyl-LL-2,6-diaminoheptanedioate <-> L-glutamate + N-Succinyl-2-L-amino-6-oxoheptanedioate  (cytosol)
   Genes: 1221253.3.2719_9.peg
   MetaNetX MNXR32377

5. Acetyl-L,L-diaminopimelate aminotransferase (ACEDIPIT), EC 2.6.1.-
   2-Oxoglutarate + N6-Acetyl-LL-2,6-diaminoheptanedioate <-> N Acetyl L 2 amino 6 oxopimelate + L-glutamate  (cytosol)
   Genes: 1221253.3.633.peg
   MetaNetX MNXR36038

6. N-acetyl-L,L-diaminopimelate deacetylase (DAPDA), EC 3.5.1.47
   H2O + N6-Acetyl-LL-2,6-diaminoheptanedioate <-> LL-2,6-Diaminoheptanedioate + Acetate  (cytosol)
   Genes: 1221253.3.589_17.peg
   MetaNetX MNXR6536

7. diaminopimelate epimerase (DAPE), EC 5.1.1.7
   LL-2,6-Diaminoheptanedioate <-> meso-2,6-Diaminoheptanedioate  (cytosol)
   Genes: B749_RS0103075
   MetaNetX MNXR1432

8. diaminopimelate decarboxylase (DAPDC), EC 4.1.1.20
   meso-2,6-Diaminoheptanedioate + H+ -> CO2 + L-lysine  (cytosol)
   Genes: 1221253.3.1460_22.peg or 1221253.3.1775_22.peg or 1221253.3.3347_21.peg
   MetaNetX MNXR1430

9. Lysine 2,3-aminomutase (EC 5.4.3.2) (LYSAM)
   L-lysine <-> (3S)-3,6-Diaminohexanoate  (cytosol)
   Genes: B749_RS0103950
   MetaNetX MNXR3345

10. succinyl-diaminopimelate desuccinylase (SDPDS), EC 3.5.1.18
   H2O + N-Succinyl-LL-2,6-diaminoheptanedioate -> LL-2,6-Diaminoheptanedioate + Succinate  (cytosol)
   Genes: 1221253.3.3376.peg
   MetaNetX MNXR4792